Glutathione metabolism in Yarrowia lipolytica
Subsystem of v4.1.2 (Halion1/dFBA-Y.lipo), a genome-scale metabolic model of Yarrowia lipolytica. It holds 23 reactions and 21 genes.

- glutathione disulfide + H+ + NADPH -> 2 glutathione + NADP(+) in the mitochondrion. glutathione oxidoreductase (EC 1.8.1.7), encoded by YALI0F21219g and YALI0E18029g. PMID 14672937. Reaction included due to orthology with S. cerevisiae gene, added by getModelFromHomology
- isocitrate + NADP(+) -> 2-oxoglutarate + CO2 + NADPH in the mitochondrion. isocitrate dehydrogenase (EC 1.1.1.42), encoded by YALI0F04095g. PMID 1989987, 8099357. Reaction included due to bidirectional BLAST with S. cerevisiae gene, added by getModelFromHomology
- isocitrate + NADP(+) -> 2-oxoglutarate + CO2 + NADPH in the peroxisome. isocitrate dehydrogenase (NADP+), peroxisomal (EC 1.1.1.42), encoded by YALI0F04095g. PMID 9175438. Reaction included due to orthology and bidirectional BLAST with S. cerevisiae gene, added by getModelFromHomology
- H+ + ornithine -> CO2 + putrescine in the cytoplasm. ornithine decarboxylase (EC 4.1.1.17), encoded by YALI0B11330g. Reaction included due to bidirectional BLAST with S. cerevisiae gene, added by getModelFromHomology
- putrescine + S-adenosylmethioninamine -> 5'-S-methyl-5'-thioadenosine + H+ + spermidine in the cytoplasm. spermidine synthase (EC 2.5.1.16), encoded by YALI0E04763g or YALI0E33143g.
- S-adenosylmethioninamine + spermidine -> 5'-S-methyl-5'-thioadenosine + H+ + spermine in the cytoplasm. spermine synthase (EC 2.5.1.22), encoded by YALI0E04763g or YALI0E33143g.
- ADP + TRX1 -> dADP + H2O + TRX1 disulphide in the cytoplasm. ribonucleotide reductase (EC 1.17.4.1), encoded by YALI0B03630g or YALI0D03333g or YALI0F31735g.
- ADP + TRX1 -> dADP + H2O + TRX1 disulphide in the nucleus. ribonucleotide reductase (EC 1.17.4.1), encoded by YALI0B03630g or YALI0D03333g or YALI0F31735g.
- CDP + TRX1 -> dCDP + H2O + TRX1 disulphide in the cytoplasm. ribonucleotide reductase (EC 1.17.4.1), encoded by YALI0B03630g or YALI0D03333g or YALI0F31735g.
- CDP + TRX1 -> dCDP + H2O + TRX1 disulphide in the nucleus. ribonucleotide reductase (EC 1.17.4.1), encoded by YALI0B03630g or YALI0D03333g or YALI0F31735g.
- GDP + TRX1 -> dGDP + H2O + TRX1 disulphide in the cytoplasm. ribonucleotide reductase (EC 1.17.4.1), encoded by YALI0B03630g or YALI0D03333g or YALI0F31735g.
- GDP + TRX1 -> dGDP + H2O + TRX1 disulphide in the nucleus. ribonucleotide reductase (EC 1.17.4.1), encoded by YALI0B03630g or YALI0D03333g or YALI0F31735g.
- H+ + NADPH + TRX1 disulphide -> NADP(+) + TRX1 in the mitochondrion. thioredoxin reductase (NADPH) (EC 1.8.1.7, 1.8.1.9), encoded by (YALI0F01496g and YALI0D27126g) or (YALI0F01496g and YALI0E18029g). PMID 15701801. Reaction included due to orthology and bidirectional BLAST with S. cerevisiae gene, added by getModelFromHomology, manual curated grRules
- ATP + 2 H2O + 5-oxoproline -> ADP + L-glutamate + phosphate in the cytoplasm. 5-oxo-L-proline amidohydrolase (ATP-hydrolysing) (EC 3.5.2.9), encoded by YALI0E02398g. Reaction included from KEGG
- ATP + L-cysteine + L-glutamate -> ADP + H+ + L-gamma-glutamyl-L-cysteine + phosphate in the cytoplasm. gamma-glutamylcysteine synthetase (EC 6.3.2.2), encoded by YALI0E30129g. Reaction included due to orthology and bidirectional BLAST with S. cerevisiae gene, added by getModelFromHomology
- ATP + L-gamma-glutamyl-L-cysteine + L-glycine -> ADP + glutathione + H+ + phosphate in the cytoplasm. glutathione synthetase (EC 6.3.2.3), encoded by YALI0C17831g. Reaction included due to orthology and bidirectional BLAST with S. cerevisiae gene, added by getModelFromHomology
- glutathione + L-alanine -> L-cysteinylglycine + L-gamma-glutamyl-L-alanine in the cytoplasm. g-glutamyltransferase (EC 2.3.2.2, 3.4.19.13), encoded by YALI0C11363g. Reaction included due to orthology with S. cerevisiae gene, added by getModelFromHomology
- glutathione + H2O <-> L-cysteinylglycine + L-glutamate in the cytoplasm. glutathione gamma-glutamylaminopeptidase (EC 3.4.19.13), encoded by YALI0C11363g or YALI0C20669g. Reaction included from KEGG
- 2 glutathione + hydrogen peroxide <-> glutathione disulfide + 2 H2O in the cytoplasm. glutathione peridoxase (EC 1.11.1.15, 1.11.1.9), encoded by YALI0C05467g or YALI0E02310g. Reaction included due to orthology with S. cerevisiae gene, added by getModelFromHomology
- glutathione disulfide + H+ + NADPH -> 2 glutathione + NADP(+) in the cytoplasm. glutathione oxidoreductase (EC 1.8.1.7), encoded by (YALI0C05467g and YALI0E18029g) or (YALI0B13398g and YALI0E18029g). Reaction included due to orthology and bidirectional BLAST with S. cerevisiae gene, added by getModelFromHomology, manual curated grRules
- D-glucose 6-phosphate + NADP(+) -> 6-O-phosphono-D-glucono-1,5-lactone + H+ + NADPH in the cytoplasm. glucose 6-phosphate dehydrogenase (EC 1.1.1.49), encoded by YALI0E22649g. PMID 2269430. Reaction included due to orthology and bidirectional BLAST with S. cerevisiae gene, added by getModelFromHomology
- isocitrate + NADP(+) -> 2-oxoglutarate + CO2 + NADPH in the cytoplasm. isocitrate dehydrogenase (NADP) (EC 1.1.1.42), encoded by YALI0F04095g. PMID 9175438. Reaction included due to orthology and bidirectional BLAST with S. cerevisiae gene, added by getModelFromHomology
- 6-phospho-D-gluconate + NADP(+) -> CO2 + D-ribulose 5-phosphate + NADPH in the cytoplasm. phosphogluconate dehydrogenase (EC 1.1.1.44), encoded by YALI0B15598g. PMID 24626. Reaction included due to orthology and bidirectional BLAST with S. cerevisiae gene, added by getModelFromHomology

Genes: YALI0C11363g, YALI0E30129g, YALI0E22649g, YALI0C05467g, YALI0E18029g, YALI0B13398g, YALI0F21219g, YALI0E02310g, YALI0C17831g, YALI0F04095g, YALI0B11330g, YALI0B15598g, YALI0B03630g, YALI0D03333g, YALI0F31735g, YALI0E04763g, YALI0E33143g, YALI0F01496g, YALI0D27126g, YALI0E02398g, YALI0C20669g